Quorum sensing - Azospirillum sp. TSH58
KEGG pathway azt02024
Organism: Azospirillum sp. TSH58 (Prokaryotes > Bacteria > Alphaproteobacteria > Azospirillum)
Genes are placed on KEGG's reference pathway by orthology. The organism may not use every step.
Class: Cellular Processes > Cellular community - prokaryotes

Quorum sensing (QS) is a regulatory system that allows bacteria to share information about cell density and adjust gene expression accordingly. All QS bacteria produce and release chemical signal molecules called autoinducers (AIs) that increase in concentration as a function of cell density. The most commonly studied AIs belong to one of the following three categories: acylated homoserine lactones, also referred to as AI-1, used by Gram-negative bacteria; peptide signals, used by Gram-positive bacteria; and AI-2, used by both Gram-negative and Gram-positive bacteria. QS can be divided into at least 4 steps: production of AIs by the bacterial cell; release of AIs, either actively or passively, into the surrounding environment; recognition of AIs by specific receptors; and leading to changes in gene regulation once they exceed a threshold concentration. The processes controlled by QS include virulence, competence, conjugation, antibiotic production, motility, sporulation, and biofilm formation.

## Interactions and regulation (reference wiring, genes placed by orthology)
- Key: -> activation, -| inhibition, => induced expression, =| repressed expression, --- binding, -+- dissociation, ..> indirect effect, -/- lost interaction, ... state change.
- TSH58p_16635 [crp] group (TSH58p_16635 [crp], TSH58p_27180 [crp], TSH58p_31995 [crp], TSH58p_02310 [crp], TSH58p_17110 [crp]) => TSH58p_16525 [zur]

## Genes
- hfq (TSH58p_21475): RNA chaperone Hfq [K03666]
- TSH58p_21535: RNA-binding protein Hfq [K03666]
- TSH58p_05605: anthranilate synthase component I [K01657; EC 4.1.3.27]
- TSH58p_05630: glutamine amidotransferase [K01658; EC 4.1.3.27]
- TSH58p_16960: 3-deoxy-7-phosphoheptulonate synthase class II [K01626; EC 2.5.1.54]
- TSH58p_02295: DNA-binding response regulator [K07667]
- TSH58p_30660: polyamine ABC transporter substrate-binding protein [K02055]
- TSH58p_01755: ABC transporter substrate-binding protein [K02055]
- TSH58p_21090: ABC transporter substrate-binding protein [K02055]
- TSH58p_26900: dehydrogenase [K02055]
- TSH58p_31760: polyamine ABC transporter substrate-binding protein [K02055]
- TSH58p_32365: branched-chain amino acid ABC transporter substrate-binding protein [K02055]
- TSH58p_24610: spermidine/putrescine ABC transporter substrate-binding protein [K02055]
- TSH58p_28590: ABC transporter substrate-binding protein [K02055]
- TSH58p_02970: ABC transporter substrate-binding protein [K02055]
- TSH58p_28580: ABC transporter permease [K02053]
- TSH58p_30675: polyamine ABC transporter permease [K02053]
- TSH58p_21105: spermidine/putrescine ABC transporter permease [K02053]
- TSH58p_31775: polyamine ABC transporter permease [K02053]
- TSH58p_32350: ABC transporter permease [K02053]
- TSH58p_24620: polyamine ABC transporter permease [K02053]
- TSH58p_02960: ABC transporter permease [K02053]
- TSH58p_01765: ABC transporter permease [K02053, K02054]
- TSH58p_26890: ABC transporter permease [K02053, K02054]
- TSH58p_31710: spermidine/putrescine ABC transporter permease [K02053]
- TSH58p_28585: ABC transporter permease [K02054]
- TSH58p_30670: polyamine ABC transporter permease [K02054]
- TSH58p_21100: ABC transporter permease [K02054]
- TSH58p_31770: polyamine ABC transporter permease [K02054]
- TSH58p_32355: ABC transporter permease [K02054]
- TSH58p_24615: polyamine ABC transporter substrate-binding protein [K02054]
- TSH58p_02965: ABC transporter permease [K02054]
- TSH58p_31715: ABC transporter permease [K02054]
- TSH58p_30665: spermidine/putrescine ABC transporter ATP-binding protein [K02052]
- TSH58p_01760: polyamine ABC transporter ATP-binding protein [K02052]
- TSH58p_21095: polyamine ABC transporter ATP-binding protein [K02052]
- TSH58p_26895: spermidine/putrescine ABC transporter ATP-binding protein [K02052]
- TSH58p_32360: ABC transporter ATP-binding protein [K02052]
- TSH58p_24605: spermidine/putrescine ABC transporter ATP-binding protein [K02052]
- TSH58p_28595: Fe3+/spermidine/putrescine ABC transporter ATP-binding protein [K02052]
- TSH58p_02975: Fe3+/spermidine/putrescine ABC transporter ATP-binding protein [K02052]
- TSH58p_31765: Fe3+/spermidine/putrescine ABC transporter ATP-binding protein [K02052]
- TSH58p_08250: hypothetical protein [K01999]
- TSH58p_12635: ABC transporter permease [K01999]
- TSH58p_24205: branched-chain amino acid ABC transporter [K01999]
- TSH58p_23610: ABC transporter permease [K01999]
- TSH58p_04135: ABC transporter permease [K01999]
- TSH58p_13805: ABC transporter substrate-binding protein [K01999]
- TSH58p_00430: branched-chain amino acid ABC transporter substrate-binding protein [K01999]
- TSH58p_19490: branched chain amino acid ABC transporter substrate-binding protein [K01999]
- TSH58p_19640: amino acid ABC transporter substrate-binding protein [K01999]
- TSH58p_32445: ABC transporter permease [K01999]
- TSH58p_32530: branched-chain amino acid ABC transporter substrate-binding protein [K01999]
- TSH58p_31025: ABC transporter permease [K01999]
- TSH58p_15015: ABC transporter substrate-binding protein [K01999]
- TSH58p_22945: ABC transporter substrate-binding protein [K01999]
- TSH58p_01340: hypothetical protein [K01999]
- TSH58p_01395: amino acid-binding protein [K01999]
- TSH58p_03195: amino acid ABC transporter substrate-binding protein [K01999]
- TSH58p_31200: amino acid ABC transporter [K01999]
- TSH58p_24015: ABC transporter permease [K01999]
- TSH58p_30430: hypothetical protein [K01999]
- TSH58p_06405: ABC transporter substrate-binding protein [K01999]
- TSH58p_10735: branched chain amino acid ABC transporter substrate-binding protein [K01999]
- TSH58p_04805: branched chain amino acid ABC transporter substrate-binding protein [K01999]
- TSH58p_19455: ABC transporter substrate-binding protein [K01999]
- TSH58p_08270: branched-chain amino acid ABC transporter permease [K01997]
- TSH58p_24190: branched-chain amino acid ABC transporter permease [K01997]
- TSH58p_23625: branched-chain amino acid ABC transporter permease [K01997]
- TSH58p_04140: branched-chain amino acid ABC transporter permease [K01997]
- TSH58p_13800: branched-chain amino acid ABC transporter permease [K01997]
- TSH58p_00420: branched-chain amino acid ABC transporter permease [K01997]
- TSH58p_19495: branched-chain amino acid ABC transporter permease [K01997]
- TSH58p_19635: branched-chain amino acid ABC transporter permease [K01997]
- TSH58p_32525: branched-chain amino acid ABC transporter permease [K01997]
- TSH58p_15010: ABC transporter permease [K01997, K01998]
- TSH58p_22940: branched-chain amino acid ABC transporter permease [K01997]
- TSH58p_01335: branched-chain amino acid ABC transporter permease [K01997]
- TSH58p_01390: branched-chain amino acid ABC transporter permease [K01997]
- TSH58p_13200: branched-chain amino acid ABC transporter permease [K01997]
- TSH58p_03190: branched-chain amino acid ABC transporter permease [K01997]
- TSH58p_31195: branched-chain amino acid ABC transporter permease [K01997]
- TSH58p_24010: branched-chain amino acid ABC transporter permease [K01997]
- TSH58p_30450: branched-chain amino acid ABC transporter permease [K01997]
- TSH58p_06400: branched-chain amino acid ABC transporter permease [K01997]
- TSH58p_04830: branched-chain amino acid ABC transporter permease LivH [K01997]
- TSH58p_19450: branched-chain amino acid ABC transporter permease [K01997]
- TSH58p_01330: branched-chain amino acid ABC transporter permease [K01995, K01998]
- TSH58p_01385: branched-chain amino acid ABC transporter permease [K01995, K01998]
- TSH58p_06395: ABC transporter ATP-binding protein [K01995, K01998]
- TSH58p_22935: branched-chain amino acid ABC transporter permease [K01998]
- TSH58p_23630: branched-chain amino acid ABC transporter permease [K01998]
- TSH58p_24005: branched-chain amino acid ABC transporter permease [K01998]
- TSH58p_30445: amino acid ABC transporter permease [K01998]
- TSH58p_24185: branched-chain amino acid ABC transporter [K01998]
- TSH58p_03185: branched-chain amino acid ABC transporter permease [K01998]
- TSH58p_31190: branched-chain amino acid ABC transporter permease [K01998]
- TSH58p_08265: ABC transporter permease [K01998]
- TSH58p_04145: branched-chain amino acid ABC transporter permease [K01998]
- TSH58p_04825: branched-chain amino acid ABC transporter permease [K01998]
- TSH58p_19445: branched-chain amino acid ABC transporter permease [K01998]
- TSH58p_13780: branched-chain amino acid ABC transporter permease [K01998]
- TSH58p_00425: branched-chain amino acid ABC transporter permease [K01998]
- TSH58p_19500: branched-chain amino acid ABC transporter permease [K01998]
- TSH58p_19630: branched-chain amino acid ABC transporter permease [K01998]
- TSH58p_32520: branched-chain amino acid ABC transporter permease [K01998]
- TSH58p_08260: ABC transporter ATP-binding protein [K01995]
- TSH58p_24180: ABC transporter ATP-binding protein [K01995]
- TSH58p_23615: ABC transporter ATP-binding protein [K01995]
- TSH58p_04125: ABC transporter ATP-binding protein [K01995]
- TSH58p_13775: ABC transporter ATP-binding protein [K01995]
- TSH58p_00410: ABC transporter ATP-binding protein [K01995]
- TSH58p_19505: ABC transporter ATP-binding protein [K01995]
- TSH58p_19625: ABC transporter ATP-binding protein [K01995]
- TSH58p_32515: branched-chain amino acid ABC transporter ATP-binding protein [K01995]
- TSH58p_15005: ABC transporter ATP-binding protein [K01995]
- TSH58p_22930: ABC transporter ATP-binding protein [K01995]
- TSH58p_03180: ABC transporter ATP-binding protein [K01995]
- TSH58p_31185: ABC transporter ATP-binding protein [K01995]
- TSH58p_24025: ABC transporter ATP-binding protein [K01995]
- TSH58p_30440: ABC transporter ATP-binding protein [K01995]
- TSH58p_04820: ABC transporter ATP-binding protein [K01995]
- TSH58p_19440: ABC transporter ATP-binding protein [K01995]
- TSH58p_15000: ABC transporter ATP-binding protein [K01996]
- livF (TSH58p_22925): branched-chain amino acid ABC transporter ATP-binding protein [K01996]
- TSH58p_01325: ABC transporter ATP-binding protein [K01996]
- TSH58p_01380: ABC transporter ATP-binding protein [K01996]
- TSH58p_06390: ABC transporter ATP-binding protein [K01996]
- TSH58p_23620: ABC transporter ATP-binding protein [K01996]
- TSH58p_24020: ABC transporter ATP-binding protein [K01996]
- TSH58p_30435: ABC transporter ATP-binding protein [K01996]
- livF (TSH58p_24480): ABC transporter ATP-binding protein [K01996]
- livF (TSH58p_03175): branched-chain amino acid ABC transporter ATP-binding protein [K01996]
- TSH58p_31180: ABC transporter ATP-binding protein [K01996]
- TSH58p_08255: ABC transporter ATP-binding protein [K01996]
- TSH58p_04130: ABC transporter ATP-binding protein [K01996]
- TSH58p_04815: ABC transporter ATP-binding protein [K01996]
- TSH58p_19435: ABC transporter ATP-binding protein [K01996]
- TSH58p_13770: ABC transporter ATP-binding protein [K01996]
- TSH58p_00435: ABC transporter ATP-binding protein [K01996]
- TSH58p_19510: ABC transporter ATP-binding protein [K01996]
- livF (TSH58p_19620): branched-chain amino acid ABC transporter ATP-binding protein [K01996]
- TSH58p_32510: ABC transporter ATP-binding protein [K01996]
- TSH58p_20090: hypothetical protein [K20276]
- TSH58p_01265: hypothetical protein [K20276]
- TSH58p_07085: hemagglutinin/hemolysin-related protein [K20276]
- TSH58p_25120: hemagglutinin/hemolysin-related protein [K20276]
- TSH58p_00910: hypothetical protein [K20276]
- TSH58p_03845: dicarboxylate--CoA ligase PimA [K01897; EC 6.2.1.3]
- TSH58p_21290: dicarboxylate--CoA ligase PimA [K01897; EC 6.2.1.3]
- TSH58p_00415: long-chain fatty acid--CoA ligase [K01897; EC 6.2.1.3]
- TSH58p_31265: dicarboxylate--CoA ligase PimA [K01897; EC 6.2.1.3]
- TSH58p_24905: long-chain fatty acid--CoA ligase [K01897; EC 6.2.1.3]
- TSH58p_02410: two-component system response regulator [K13815]
- TSH58p_16635: Crp/Fnr family transcriptional regulator [K10914]
- TSH58p_27180: Crp/Fnr family transcriptional regulator [K10914]
- TSH58p_31995: hypothetical protein [K10914]
- TSH58p_02310: Crp/Fnr family transcriptional regulator [K10914]
- TSH58p_17110: Crp/Fnr family transcriptional regulator [K10914]
- TSH58p_16525: Fur family transcriptional regulator [K09823]
- ribA (TSH58p_10940): GTP cyclohydrolase II [K01497; EC 3.5.4.25]
- ribD (TSH58p_17255): riboflavin biosynthesis protein RibD [K11752; EC 3.5.4.26, 1.1.1.193]
- TSH58p_27335: hypothetical protein [K09936]
- TSH58p_18880: efflux transporter periplasmic adaptor subunit [K18306]
- TSH58p_18885: multidrug efflux protein [K18307]
- TSH58p_10355: peptide ABC transporter permease [K15581]
- TSH58p_10360: peptide ABC transporter permease [K15582]
- TSH58p_10365: ABC transporter [K10823, K15583]
- TSH58p_02770: peptide ABC transporter substrate-binding protein [K02035]
- TSH58p_30630: ABC transporter substrate-binding protein [K02035]
- TSH58p_30745: ABC transporter substrate-binding protein [K02035]
- TSH58p_30760: ABC transporter substrate-binding protein [K02035]
- TSH58p_21135: peptide ABC transporter substrate-binding protein [K02035]
- TSH58p_10170: ABC transporter substrate-binding protein [K02035]
- TSH58p_26865: ABC transporter substrate-binding protein [K02035]
- TSH58p_02230: ABC transporter substrate-binding protein [K02035]
- TSH58p_10445: ABC transporter substrate-binding protein [K02035]
- TSH58p_23050: ABC transporter substrate-binding protein [K02035]
- TSH58p_13330: peptide ABC transporter [K02035]
- TSH58p_31120: peptide transporter subunit: periplasmic-binding component of ABC superfamily [K02035]
- TSH58p_10890: peptide ABC transporter substrate-binding protein [K02035]
- TSH58p_20995: peptide/nickel transporter substrate-binding protein [K02035]
- TSH58p_11500: ABC transporter substrate-binding protein [K02035]
- TSH58p_02765: ABC transporter permease [K02033]
- TSH58p_30735: ABC transporter permease [K02033]
- TSH58p_21140: ABC transporter permease [K02033]
- TSH58p_10165: peptide ABC transporter permease [K02033]
- TSH58p_26870: glutathione ABC transporter permease GsiC [K02033]
- TSH58p_30780: ABC transporter permease [K02033]
- TSH58p_02235: peptide ABC transporter permease [K02033]
- TSH58p_10450: peptide ABC transporter [K02033]
- TSH58p_23045: ABC transporter permease [K02033]
- TSH58p_13335: diguanylate cyclase [K02033]
- TSH58p_31125: ABC transporter [K02033]
- TSH58p_10895: ABC transporter permease [K02033]
- TSH58p_20990: peptide/nickel transporter permease [K02033]
- TSH58p_02760: ABC transporter permease [K02034]
- TSH58p_30730: peptide ABC transporter permease [K02034]
- TSH58p_30775: ABC transporter permease [K02034]
- TSH58p_21145: peptide ABC transporter permease [K02034]
- TSH58p_10160: D-ala-D-ala transporter subunit [K02034]
- TSH58p_02240: peptide ABC transporter permease [K02034]
- TSH58p_10455: peptide ABC transporter permease [K02034]
- TSH58p_23040: ABC transporter permease [K02034]
- TSH58p_13340: NAD synthetase [K02034]
- TSH58p_31130: peptide ABC transporter permease [K02034]
- TSH58p_10900: peptide ABC transporter permease [K02034]
- TSH58p_20985: ABC transporter substrate-binding protein [K02034]
- TSH58p_02755: microcin ABC transporter ATP-binding protein [K02031, K02032]
- TSH58p_30725: methionine ABC transporter ATP-binding protein [K02031]
- TSH58p_30770: ABC transporter ATP-binding protein [K02031]
- TSH58p_21150: methionine ABC transporter ATP-binding protein [K02031]
- TSH58p_10155: peptide ABC transporter ATP-binding protein [K02031]
- TSH58p_02245: methionine ABC transporter ATP-binding protein [K02031]
- TSH58p_23035: peptide ABC transporter ATP-binding protein [K02031]
- TSH58p_31135: peptide ABC transporter ATP-binding protein [K02031, K02032]
- TSH58p_10885: ABC transporter ATP-binding protein [K02031, K02032]
- TSH58p_02250: dipeptide/oligopeptide/nickel ABC transporter ATP-binding protein [K02032]
- TSH58p_23030: peptide ABC transporter ATP-binding protein [K02032]
- TSH58p_30720: peptide ABC transporter ATP-binding protein [K02032]
- TSH58p_10150: ABC transporter ATP-binding protein [K02032]
- TSH58p_12940: membrane protein insertase YidC [K03217]
- TSH58p_15095: preprotein translocase subunit SecE [K03073]
- TSH58p_05590: preprotein translocase subunit SecG [K03075]
- TSH58p_15265: preprotein translocase subunit SecY [K03076]
- yajC (TSH58p_22420): preprotein translocase subunit YajC [K03210]
- TSH58p_12480: preprotein translocase subunit SecA [K03070; EC 7.4.2.8]
- TSH58p_09535: signal recognition particle-docking protein FtsY [K03110]
- TSH58p_11095: protein-export chaperone SecB [K03071]
- TSH58p_13145: signal recognition particle protein [K03106; EC 3.6.5.4]

## Compounds on the reference map, across all species
Oxygen; Orthophosphate; Sulfate; Succinate semialdehyde; 4-Aminobutanoate; L-Noradrenaline; L-Adrenaline; L-Fucose; N-Butyryl-L-homoserine lactone; N-(3-Oxooctanoyl)homoserine lactone; N-Heptanoylhomoserine lactone; N-(3-Hydroxy-7-cis-tetradecenoyl)homoserine lactone; 2-Heptyl-3-hydroxy-quinolone; AI-2; 3',5'-Cyclic diGMP; CAI-1; N-Acyl-L-homoserine lactone; cis-11-Methyl-2-dodecenoic acid; 2-Heptyl-4(1H)-quinolone; N-(4-Coumaroyl)-L-homoserine lactone; (4S)-4-Hydroxy-5-phosphooxypentane-2,3-dione; N-(3-Hydroxybutanoyl)-L-homoserine lactone; N-Hexanoyl-L-homoserine lactone; N-(3-Oxohexanoyl)-L-homoserine lactone; N-Octanoyl-L-homoserine lactone; N-3-Hydroxyoctanoyl-L-homoserine lactone; N-3-Oxo-dodecanoyl-L-homoserine lactone; cis-2-Dodecenoic acid; AIP-1; CSP; CSP; Blp; SHP2; SHP3; cCF10; iCF10; cAD1; iAD1; ComX pheromone; PhrA pentapeptide; PhrC pentapeptide; PhrE pentapeptide; PhrF pentapeptide; PhrG pentapeptide; PhrH pentapeptide; PhrK pentapeptide; NprX peptide; PapR peptide; AIP-2; AIP-3; AIP-4; AgrD peptide; AgrD1 peptide; GBAP; R-THMF

## Related pathways
- Flagellar assembly
